A KEGG organism pathway
Organism: Leifsonia sp. ZF2019 (Prokaryotes > Bacteria > Actinomycetota > Leifsonia)
Genes are placed on KEGG's reference pathway by orthology. The organism may not use every step.
Only part of this genome's gene assignments is listed here.

Interactions and regulation (reference wiring, genes placed by orthology)
Key: -> activation, -| inhibition, => induced expression, =| repressed expression, --- binding, -+- dissociation, ..> indirect effect, -/- lost interaction, ... state change.
pfkB is linked to beta-D-Fructose 1,6-bisphosphate (relation type not given)

Genes
pfkB (IT072_17650): 1-phosphofructokinase [K00882; EC 2.7.1.56]
ptsP (IT072_00580): phosphoenolpyruvate-protein phosphotransferase (PTS system enzyme I) [K08483; EC 2.7.3.9]

The pathway described above: Phosphotransferase system (PTS) - Leifsonia sp. ZF2019
KEGG pathway leiz02060
Class: Environmental Information Processing > Membrane transport

The phosphoenolpyruvate (PEP)-dependent phosphotransferase system (PTS) is a major mechanism used by bacteria for uptake of carbohydrates, particularly hexoses, hexitols, and disaccharides, where the source of energy is from PEP. The PTS consists of two general components, enzyme I (EI) and histidine phosphocarrier protein (HPr), and of membrane-bound sugar specific permeases (enzymes II). Each enzyme II (EII) complex consists of one or two hydrophobic integral membrane domains (domains C and D) and two hydrophilic domains (domains A and B). EII complexes may exist as distinct proteins or as a single multidomain protein. The PTS catalyzes the uptake of carbohydrates and their conversion into their respective phosphoesters during transport. There are four successive phosphoryl transfers in the PTS. Initial autophosphorylation of EI, using PEP as a substrate, is followed by transfer of the phosphoryl group from EI to HPr. EIIA catalyzes the self-phosphoryl transfer from HPr after which the phosphoryl group is transferred to histidine or cysteine residues of EIIB. The sugar is transported through the membrane-bound EIIC and is phosphorylated by the appropriate sugar-specific EIIB.
